Path2Models BMID000000140275: Xylene degradation
Organism: Thiobacillus denitrificans (strain ATCC 25259)
5 reactions and 3 genes.
The model assigns no subsystems; reactions are grouped by the KEGG pathway of their KEGG reaction, so a group may be only a fragment of its pathway. Arrows are two-way because the pipeline did not curate directions.

- H(+) + NADH(2-) + dioxygen + p-cumate ⇌ cis-5,6-dihydroxy-4-isopropylcyclohexa-1,3-dienecarboxylate + NAD(+) in the intracellular. R05247 (EC 1.13.11.-, 1.14.12.-), encoded by Tbd_0271. KEGG R05247.
- H(+) + NADH(2-) + acetyl-CoA(4-) ⇌ CoA + acetaldehyde + NAD(+) in the intracellular. acetaldehyde:NAD+ oxidoreductase (CoA-acetylating) (EC 1.2.1.10), no gene assigned. KEGG R00228.
- 2-Hydroxy-5-methyl-cis,cis-muconate ⇌ 5-methyl-2-oxo-3-hexene-1,6-dioate in the intracellular. 2-Hydroxy-5-methyl-cis,cis-muconate 2-Oxo-5-methyl-cis-muconate isomerase (EC 5.3.2.-), encoded by Tbd_0702. KEGG R05389.
- 2-Hydroxy-cis-hex-2,4-dienoate + H2O ⇌ 4-hydroxy-2-oxohexanoate in the intracellular. R05297 (EC 4.2.1.132, 4.2.1.80), no gene assigned. KEGG R05297, R05864.
- pyruvate + propanal ⇌ 4-hydroxy-2-oxohexanoate in the intracellular. R05298 (EC 4.1.3.-, 4.1.3.39), encoded by MetaCyc_GHWG_2029_MONOMER. KEGG R05298.

Genes: Tbd_0271, Tbd_0702, MetaCyc_GHWG_2029_MONOMER